Organism: Rattus norvegicus
Category: Metabolic

## Reactions
1. NADH + Dihydroxyacetone phosphate + Hydrogen Ion => NAD + Glycerol 3-phosphate; catalyst: Glycerol-3-phosphate dehydrogenase [NAD(+)], cytoplasmic (Gpd1l)
2. Isoeicosanoyl-CoA + Glycerol 3-phosphate => Coenzyme A + LPA(i-20:0/0:0); catalyst: Glycerol-3-phosphate acyltransferase 2, mitochondrial (Gpat2)
3. Transport: LPA(i-20:0/0:0) [Mitochondrial Outer Membrane] => LPA(i-20:0/0:0) [Endoplasmic Reticulum Membrane]
4. LPA(i-20:0/0:0) + Lauroyl-CoA => Coenzyme A + PA(i-20:0/12:0); catalyst: 1-acylglycerol-3-phosphate O-acyltransferase 1
5. Water + PA(i-20:0/12:0) => DG(i-20:0/12:0/0:0) + Phosphate; catalyst: Lipin 2
6. DG(i-20:0/12:0/0:0) + Tetradecanoyl-CoA => Coenzyme A + TG(i-20:0/12:0/14:0); catalyst: Diacylglycerol O-acyltransferase (Dgat1)

## Linked pathways
Glycolysis via Dihydroxyacetone phosphate

## Proteins
Glycerol-3-phosphate dehydrogenase [NAD(+)] (Gpd1l, D3ZAP9); Glycerol-3-phosphate acyltransferase 2, mitochondrial (Gpat2, D3ZI76); 1-acylglycerol-3-phosphate O-acyltransferase 1; Lipin 2; Diacylglycerol O-acyltransferase 1 (Dgat1, Q9ERM3)

## Metabolites
Coenzyme A; DG(i-20:0/12:0/0:0); Dihydroxyacetone phosphate; Glycerol 3-phosphate; Hydrogen Ion; Isoeicosanoyl-CoA; LPA(i-20:0/0:0); Lauroyl-CoA; NAD; NADH; PA(i-20:0/12:0); Phosphate; TG(i-20:0/12:0/14:0); Tetradecanoyl-CoA; Water

## Summary
A triglyceride (TG, triacylglycerol, TAG, or triacylglyceride) is an ester derived from glycerol and three fatty acids. Triglycerides are the main constituents of body fat in humans and other animals, as well as vegetable fat. They are also present in the blood to enable the bidirectional transference of adipose fat and blood glucose from the liver, and are a major component of human skin oils (Wikipedia). De novo biosynthesis of triglycerides is also known as the phosphatidic acid pathway, and it is mainly associated with the liver and adipose tissue. All membrane-localized enzymes are coloured dark green in the image. First, dihydroxyacetone phosphate (or glycerone phosphate) from glycolysis is used by the cytosolic enzyme glycerol-3-phosphate dehydrogenase [NAD(+)] to synthesize sn-glycerol 3-phosphate. Second, the mitochondrial outer membrane enzyme glycerol-3-phosphate acyltransferase esterifies an acyl-group to the sn-1 position of sn-glycerol 3-phosphate to form 1-acyl-sn-glycerol 3-phosphate (lysophosphatidic acid or LPA). The next three steps are localized to the endoplasmic reticulum membrane. The enzyme 1-acyl-sn-glycerol-3-phosphate acyltransferase converts LPA into phosphatidic acid (1,2-diacyl-sn-glycerol 3-phosphate) by esterifying an acyl-group to the sn-2 position of the glycerol backbone. Next, magnesium-dependent phosphatidate phosphatase catalyzes the conversion of phosphatidic acid into diacylglycerol. Last, the enzyme diacylglycerol O-acyltransferase synthesizes triacylglycerol from diacylglycerol and a fatty acyl-CoA.

Pathway: De Novo Triacylglycerol Biosynthesis TG(i-20:0/12:0/14:0) (SMP0107304, PW108345)